One subsystem of B_producta (DriesClose/Validation-PaRMMoSaHN), a genome-scale metabolic model of an organism or community that the file does not name: 15 reactions and 10 genes.

- H+ + H2CO3 <-> H2O + CO2 in the cytosol. carbonate hydro-lyase (carbon-dioxide-forming) (EC 4.2.1.1), no gene assigned.
- NADP + L-Malate -> CO2 + Pyruvate + NADPH in the cytosol. (S)-Malate:NADP+ oxidoreductase(oxaloacetate-decarboxylating) (EC 1.1.1.40), encoded by OCPOBL_17460 or OCPOBL_24755.
- Phosphate + Pyruvate + ATP -> PPi + 2 H+ + AMP + Phosphoenolpyruvate in the cytosol. ATP:pyruvate,phosphate phosphotransferase (EC 2.7.9.1), encoded by OCPOBL_02705.
- ATP + Oxaloacetate <-> CO2 + ADP + Phosphoenolpyruvate in the cytosol. ATP:oxaloacetate carboxy-lyase (transphosphorylating;phosphoenolpyruvate-forming) (EC 4.1.1.49), no gene assigned.
- H2O + CO2 + Phosphoenolpyruvate -> Phosphate + H+ + Oxaloacetate in the cytosol. phosphate:oxaloacetate carboxy-lyase (adding phosphate;phosphoenolpyruvate-forming) (EC 4.1.1.31), no gene assigned.
- H+ + Oxaloacetate -> CO2 + Pyruvate in the cytosol. oxaloacetate carboxy-lyase (pyruvate-forming) (EC 4.1.1.112, 4.1.1.3, 7.2.4.2), encoded by ((OCPOBL_02505 or OCPOBL_06165 or OCPOBL_20970) and OCPOBL_06160) or OCPOBL_17460 or OCPOBL_24755.
- 2-Oxoglutarate + L-Alanine <-> Pyruvate + L-Glutamate in the cytosol. L-Alanine:2-oxoglutarate aminotransferase (EC 2.6.1.2), encoded by OCPOBL_02380.
- 2-Oxoglutarate + L-Aspartate <-> L-Glutamate + Oxaloacetate in the cytosol. L-Aspartate:2-oxoglutarate aminotransferase (EC 2.6.1.1), encoded by OCPOBL_02380 or OCPOBL_04985.
- 2-Oxoglutarate + L-Phenylalanine <-> L-Glutamate + Phenylpyruvate in the cytosol. L-Phenylalanine:2-oxoglutarate aminotransferase (EC 2.6.1.1, 2.6.1.57, 2.6.1.27), encoded by OCPOBL_02380 or OCPOBL_04985.
- 2-Oxoglutarate + L-Tyrosine <-> L-Glutamate + p-hydroxyphenylpyruvate in the cytosol. L-Tyrosine:2-oxoglutarate aminotransferase (EC 2.6.1.1), encoded by OCPOBL_02380 or OCPOBL_04985.
- 2-Oxoglutarate + L-Cysteine <-> L-Glutamate + Mercaptopyruvate in the cytosol. L-Cysteine:2-oxoglutarate aminotransferase (EC 2.6.1.1), encoded by OCPOBL_02380 or OCPOBL_04985.
- 2-Oxoglutarate + L-Cysteate <-> L-Glutamate + 3-Sulfopyruvate in the cytosol. L-Cysteate:2-oxoglutarate aminotransferase (EC 2.6.1.1), encoded by OCPOBL_02380 or OCPOBL_04985.
- 2-Oxoglutarate + 3-Sulfinoalanine <-> L-Glutamate + 3-Sulfinopyruvate in the cytosol. 3-Sulfino-L-alanine:2-oxoglutarate aminotransferase (EC 2.6.1.1), encoded by OCPOBL_02380 or OCPOBL_04985.
- 2-Oxoglutarate + (2S,4R)-2-amino-4-hydroxypentanedioate <-> L-Glutamate + (2R)-2-hydroxy-4-oxopentanedioate in the cytosol. L-erythro-4-Hydroxyglutamate:2-oxoglutarate aminotransferase (EC 2.6.1.1), encoded by OCPOBL_02380 or OCPOBL_04985.
- NADP + L-Malate <-> H+ + NADPH + Oxaloacetate in the cytosol. (S)-Malate:NADP+ oxidoreductase (EC 1.1.1.82), encoded by OCPOBL_11425.

Genes: OCPOBL_02705, OCPOBL_17460, OCPOBL_24755, OCPOBL_02505, OCPOBL_06165, OCPOBL_20970, OCPOBL_06160, OCPOBL_02380, OCPOBL_11425, OCPOBL_04985

Subsystem: C4 photosynthetic carbon assimilation cycle, PEPCK type